Organism: Saccharomyces cerevisiae S288C
Source: YMDB

Reactions of these enzymes among the pathway's metabolites
1. PA(12:0/16:1(11Z)) + Hydrogen Ion + Cytidine triphosphate => Pyrophosphate + CDP-DG(12:0/16:1(11Z)); enzyme: Phosphatidate cytidylyltransferase (CDS1), Phosphatidate cytidylyltransferase, mitochondrial (TAM41)
2. CDP-DG(12:0/16:1(11Z)) + Glycerol 3-phosphate => PGP(16:0/16:0) + Hydrogen Ion + Cytidine monophosphate; enzyme: CDP-diacylglycerol--glycerol-3-phosphate 3-phosphatidyltransferase (PGS1)
3. PGP(16:0/16:0) + water => phosphate + PG(16:0/16:0); enzyme: Phosphatidylglycerophosphatase GEP4, mitochondrial (GEP4)
4. PG(16:0/16:0) + CDP-DG(16:1(9Z)/24:1(11Z)) => Cytidine monophosphate + Hydrogen Ion + CL(12:0/16:1(11Z)/16:1(9Z)/24:1(11Z)); enzyme: Cardiolipin synthase (CRD1)
5. CL(12:0/16:1(11Z)/16:1(9Z)/24:1(11Z)) => 1-MLCL(0:0/16:0/16:0/16:0); enzyme: Cld1p (N1P9W4)
6. 2-MLCL(16:0/16:0/16:0/0:0) => CL(12:0/16:1(11Z)/16:1(9Z)/24:1(11Z)); enzyme: Taz1p (N1NWI7)

Proteins
Probable 1-acyl-sn-glycerol-3-phosphate acyltransferase (SLC1, YDL052C, P33333); Glycerol-3-phosphate O-acyltransferase 1 (GPT1, YBL011W, P32784); Glycerol-3-phosphate O-acyltransferase 2 (GPT2, YKR067W, P36148); Lysophospholipid acyltransferase (ALE1, YOR175C, Q08548); CDP-diacylglycerol--glycerol-3-phosphate 3-phosphatidyltransferase (PGS1, YCL004W, P25578); Phosphatidate cytidylyltransferase (CDS1, YBR029C, P38221); Cardiolipin synthase (CRD1, YDL142C, Q07560); Lipase 5 (TGL5, YOR081C, Q12043); Lipase 4 (TGL4, YKR089C, P36165); Phosphatidylglycerophosphatase GEP4, mitochondrial (GEP4, YHR100C, P38812); Taz1p (N1NWI7); Cld1p (N1P9W4); Mitochondrial distribution and morphology protein 35 (MDM35, YKL053C-A, O60200); Mitochondrial distribution and morphology protein 10 (MDM10, YAL010C, P18409); Maintenance of mitochondrial morphology protein 1 (MMM1, YLL006W, P41800); Mitochondrial distribution and morphology protein 34 (MDM34, YGL219C, P53083); Phosphatidate cytidylyltransferase, mitochondrial (TAM41, YGR046W, P53230); Protein UPS1, mitochondrial (UPS1, YLR193C, Q05776); Lysophosphatidic acid:oleoyl-CoA acyltransferase 1 (LOA1, YPR139C, Q06508); Mitochondrial distribution and morphology protein 12 (MDM12, YOL009C, Q92328)

Metabolites
Coenzyme A; Glycerol 3-phosphate; Pyrophosphate; LPA(16:0/0:0); Cytidine triphosphate; Palmityl-CoA; Dihydroxyacetone phosphate; Cytidine monophosphate; NADPH; NADP; hexadec-2-enoyl-CoA; palmitoyl-CoA; hydron; water; phosphate; PA(16:0/16:1(9Z)); CL(12:0/16:1(11Z)/16:1(9Z)/24:1(11Z)); 1-MLCL(0:0/16:0/16:0/16:0); 2-MLCL(16:0/16:0/16:0/0:0); CDP-DG(12:0/16:1(11Z)); CDP-DG(16:1(9Z)/24:1(11Z)); PA(12:0/16:1(11Z)); PGP(16:0/16:0); PG(16:0/16:0); Glycerone phosphate

Pathway: Cardiolipin Biosynthesis CL(12:0/16:1(11Z)/16:1(9Z)/24:1(11Z)) (PW007320)